KBase model GCF_000165715.2: Transport, Inner Membrane
Organism: Rubinisphaera brasiliensis DSM 5305
23 reactions and 17 genes.
The model file names no subsystems; reactions are grouped by the subsystem or pathway that their identifiers have in BiGG, VMH, KEGG or MetaCyc, so a group may be only a fragment of its pathway.

1. D-xylose transport via ABC system (rxn05167_c0)
   H2O [cytosol] + ATP [cytosol] + Xylose [extracellular space] => ADP [cytosol] + Phosphate [cytosol] + H+ [cytosol] + Xylose [cytosol]
   Genes: PLABR_RS06255

2. D-glucosamine transport via PEP:Pyr PTS (rxn05569_c0)
   Phosphoenolpyruvate [cytosol] + GLUM [extracellular space] <=> Pyruvate [cytosol] + D-Glucosamine phosphate [cytosol]
   Genes: PLABR_RS21825

3. D-fructose transport via PEP:Pyr PTS (rxn05560_c0)
   Phosphoenolpyruvate [cytosol] + D-Fructose [extracellular space] <=> Pyruvate [cytosol] + D-fructose-1-phosphate [cytosol]
   Genes: PLABR_RS21825 and PLABR_RS23675

4. mannitol transport via PEP:Pyr PTS (rxn05617_c0)
   Phosphoenolpyruvate [cytosol] + D-Mannitol [extracellular space] <=> Pyruvate [cytosol] + D-mannitol-1-phosphate [cytosol]
   Genes: PLABR_RS21825

5. maltose transport via PEP:Pyr PTS (rxn05607_c0)
   Phosphoenolpyruvate [cytosol] + Maltose [extracellular space] <=> Pyruvate [cytosol] + maltose-6-phosphate [cytosol]
   Genes: PLABR_RS21825

6. sucrose transport via PEP:Pyr PTS (rxn05655_c0)
   Phosphoenolpyruvate [cytosol] + Sucrose [extracellular space] <=> Pyruvate [cytosol] + 6-Phosphosucrose [cytosol]
   Genes: PLABR_RS21825

7. Galactitol transport via PEP:Pyr PTS (rxn05567_c0)
   Phosphoenolpyruvate [cytosol] + Dulcose [extracellular space] <=> Pyruvate [cytosol] + Galactitol 1-phosphate [cytosol]
   Genes: PLABR_RS21825

8. N-Acetyl-D-glucosamine transport via PEP:Pyr PTS (rxn05485_c0)
   Phosphoenolpyruvate [cytosol] + N-Acetyl-D-glucosamine [extracellular space] <=> Pyruvate [cytosol] + N-Acetyl-D-glucosamine 6-phosphate [cytosol]
   Genes: PLABR_RS21825

9. arbutin transport via PEP:Pyr PTS (rxn05501_c0)
   Phosphoenolpyruvate [cytosol] + Ursin [extracellular space] <=> Pyruvate [cytosol] + Arbutin-6P [cytosol]
   Genes: PLABR_RS21825

10. D-sorbitol transport via PEP:Pyr PTS (rxn10184_c0)
   Phosphoenolpyruvate [cytosol] + Sorbitol [extracellular space] <=> Pyruvate [cytosol] + Sorbitol 6-phosphate [cytosol]
   Genes: PLABR_RS21825

11. D-mannose transport via PEP:Pyr PTS (rxn05610_c0)
   Phosphoenolpyruvate [cytosol] + D-Mannose [extracellular space] <=> Pyruvate [cytosol] + D-mannose-6-phosphate [cytosol]
   Genes: PLABR_RS21825

12. D-glucose transport via PEP:Pyr PTS (rxn05226_c0)
   D-Glucose [extracellular space] + Phosphoenolpyruvate [cytosol] <=> Pyruvate [cytosol] + D-glucose-6-phosphate [cytosol]
   Genes: PLABR_RS21825

13. trehalose transport via PEP:Pyr PTS (rxn02005_c0)
   Phosphoenolpyruvate [cytosol] + TRHL [extracellular space] <=> Pyruvate [cytosol] + Trehalose 6-phosphate [cytosol]
   Genes: PLABR_RS21825

14. Na+/glutamate symport (rxn05298_c0)
   L-Glutamate [extracellular space] + Na+ [extracellular space] <=> L-Glutamate [cytosol] + Na+ [cytosol]
   Genes: PLABR_RS06915

15. ethanesulfonate transport via ABC system (rxn05552_c0)
   H2O [cytosol] + ATP [cytosol] + ethanesulfonate [extracellular space] => ADP [cytosol] + Phosphate [cytosol] + H+ [cytosol] + ethanesulfonate [cytosol]
   Genes: PLABR_RS21430 and PLABR_RS21425 and PLABR_RS21435

16. ATP phosphohydrolase (taurine-importing) (rxn05172_c0), EC 3.6.3.36, 3.A.1.17.-
   H2O [cytosol] + ATP [cytosol] + Taurine [extracellular space] => ADP [cytosol] + Phosphate [cytosol] + H+ [cytosol] + Taurine [cytosol]
   Genes: PLABR_RS21430 and PLABR_RS21435 and PLABR_RS21425

17. Isethionate transport via ABC system (rxn05594_c0)
   H2O [cytosol] + ATP [cytosol] + Isethionate [extracellular space] => ADP [cytosol] + Phosphate [cytosol] + H+ [cytosol] + Isethionate [cytosol]
   Genes: PLABR_RS21430 and PLABR_RS21425 and PLABR_RS21435

18. butanesulfonate transport via ABC system (rxn05512_c0)
   H2O [cytosol] + ATP [cytosol] + butanesulfonate [extracellular space] => ADP [cytosol] + Phosphate [cytosol] + H+ [cytosol] + butanesulfonate [cytosol]
   Genes: PLABR_RS21430 and PLABR_RS21425 and PLABR_RS21435

19. Glycine betaine transport via ABC system (rxn05181_c0), EC 3.A.1.12.-
   H2O [cytosol] + ATP [cytosol] + BET [extracellular space] => ADP [cytosol] + Phosphate [cytosol] + H+ [cytosol] + BET [cytosol]
   Genes: PLABR_RS18050 or PLABR_RS18045

20. nonpolar-amino-acid-transporting ATPase (rxn05165_c0), EC 3.6.3.22
   H2O [cytosol] + ATP [cytosol] + L-Proline [extracellular space] => ADP [cytosol] + Phosphate [cytosol] + H+ [cytosol] + L-Proline [cytosol]
   Genes: PLABR_RS18050 or PLABR_RS18045

21. monosaccharide-transporting ATPase (rxn05160_c0), EC 3.6.3.17
   H2O [cytosol] + ATP [cytosol] + D-Ribose [extracellular space] => ADP [cytosol] + Phosphate [cytosol] + H+ [cytosol] + D-Ribose [cytosol]
   Genes: PLABR_RS02330 and PLABR_RS15900 and PLABR_RS06260 and PLABR_RS10925 and PLABR_RS16990 and PLABR_RS15910 and PLABR_RS18325 and PLABR_RS15905

22. sulfoacetate transport via ABC system (rxn05656_c0)
   H2O [cytosol] + ATP [cytosol] + Sulfoacetate [extracellular space] => ADP [cytosol] + Phosphate [cytosol] + H+ [cytosol] + Sulfoacetate [cytosol]
   Genes: PLABR_RS21430 and PLABR_RS21435 and PLABR_RS21425

23. methanesulfonate transport via ABC system (rxn05621_c0)
   H2O [cytosol] + ATP [cytosol] + methanesulfonate [extracellular space] => ADP [cytosol] + Phosphate [cytosol] + H+ [cytosol] + methanesulfonate [cytosol]
   Genes: PLABR_RS21430 and PLABR_RS21435 and PLABR_RS21425